GCA_000011065.1 (dienerlab/2026_strain_course): D-xylose degradation I
Organism: an organism or community that the file does not name
7 reactions and 3 genes.

reaction | equation | compartment | EC | gene rule | PMID
rxn00223_c0: D-glucose aldose-ketose-isomerase | D-Glucose <-> D-Fructose | cytosol | 5.3.1.5 | AE015928_1_814 | -
rxn15035_c0: D-glucose aldose-ketose-isomerase | beta-D-Glucose <-> D-Fructose | cytosol | 5.3.1.5 | AE015928_1_814 | -
rxn15087_c0: alpha-D-Glucose aldose-ketose-isomerase | ALPHA-D-GLUCOSE <-> D-Fructose | cytosol | 5.3.1.5 | AE015928_1_814 | -
rxn01044_c0: D-xylose aldose-ketose-isomerase | Xylose <-> D-Lyxulose | cytosol | 5.3.1.5 | AE015928_1_814 | -
rxn01199_c0: ATP:D-xylulose 5-phosphotransferase | ATP + D-Lyxulose -> H+ + ADP + D-Xylulose5-phosphate | cytosol | 2.7.1.17 | AE015928_1_4538 or AE015928_1_813 | -
rxn15191_c0: D-xylose aldose-ketose-isomerase | alpha-D-Xylose <-> D-Lyxulose | cytosol | 5.3.1.5 | AE015928_1_814 | -
rxn15192_c0: D-xylose aldose-ketose-isomerase | beta-D-Xylose <-> D-Lyxulose | cytosol | 5.3.1.5 | AE015928_1_814 | -